Cardiolipin Biosynthesis CL(16:1(9Z)/20:2(11Z,14Z)/22:5(4Z,7Z,10Z,13Z,16Z)/18:2(9Z,12Z)) (SMP0210739)

Organism: Homo sapiens
Category: Metabolite Pathway / Metabolic

Summary:
Cardiolipin (CL) is an important component of the inner mitochondrial membrane where it constitutes about 20% of the total lipid composition. It is essential for the optimal function of numerous enzymes that are involved in mitochondrial energy metabolism (Wikipedia). Cardiolipin biosynthesis occurs mainly in the mitochondria, but there also exists an alternative synthesis route for CDP-diacylglycerol that takes place in the endoplasmic reticulum. This second route may supplement this pathway. All membrane-localized enzymes are coloured dark green in the image. First, dihydroxyacetone phosphate (or glycerone phosphate) from glycolysis is used by the cytosolic enzyme glycerol-3-phosphate dehydrogenase [NAD(+)] to synthesize sn-glycerol 3-phosphate. Second, the mitochondrial outer membrane enzyme glycerol-3-phosphate acyltransferase esterifies an acyl-group to the sn-1 position of sn-glycerol 3-phosphate to form 1-acyl-sn-glycerol 3-phosphate (lysophosphatidic acid or LPA). Third, the enzyme 1-acyl-sn-glycerol-3-phosphate acyltransferase converts LPA into phosphatidic acid (PA or 1,2-diacyl-sn-glycerol 3-phosphate) by esterifying an acyl-group to the sn-2 position of the glycerol backbone. PA is then transferred to the inner mitochondrial membrane to continue cardiolipin synthesis. Fourth, magnesium-dependent phosphatidate cytidylyltransferase catalyzes the conversion of PA into CDP-diacylglycerol. Fifth, CDP-diacylglycerol--glycerol-3-phosphate 3-phosphatidyltransferase synthesizes phosphatidylglycerophosphate (PGP). Sixth, phosphatidylglycerophosphatase and protein-tyrosine phosphatase dephosphorylates PGP to form phosphatidylglycerol (PG). Last, cardiolipin synthase catalyzes the synthesis of cardiolipin by transferring a phosphatidyl group from a second CDP-diacylglycerol to PG. It requires a divalent metal cation cofactor.

Reactions among these elements:
1. Dihydroxyacetone phosphate + NADH => Glycerol 3-phosphate + NAD; enzyme: Glycerol-3-phosphate dehydrogenase [NAD(+)], cytoplasmic (GPD1)
2. LysoPA(16:1(9Z)/0:0) + Eicosadienoyl-CoA => Coenzyme A + PA(16:1(9Z)/20:2(11Z,14Z)); enzyme: 1-Acyl-sn-glycerol-3-phosphate acyltransferase epsilon

Proteins:
Glycerol-3-phosphate dehydrogenase [NAD(+)], cytoplasmic (GPD1, P21695); 1-Acyl-sn-glycerol-3-phosphate acyltransferase epsilon (AGPAT5, Q9NUQ2); Phosphatidate cytidylyltransferase 2 (CDS2, O95674); CDP-diacylglycerol--glycerol-3-phosphate 3-phosphatidyltransferase, mitochondrial (PGS1, Q32NB8); Phosphatidylglycerophosphatase and protein-tyrosine phosphatase 1 (PTPMT1, Q8WUK0); Cardiolipin synthase (CRLS1, Q9UJA2); Glycerol-3-phosphate acyltransferase

Genes in the diagram:
GPAM

Metabolites:
CDP-DG(22:5(4Z,7Z,10Z,13Z,16Z)/18:2(9Z,12Z)); Coenzyme A; Cytidine monophosphate; Cytidine triphosphate; Dihydroxyacetone phosphate; Eicosadienoyl-CoA; Glycerol 3-phosphate; Hydrogen Ion; LysoPA(16:1(9Z)/0:0); NAD; NADH; PA(16:1(9Z)/20:2(11Z,14Z)); PG(16:0/16:0); Phosphate; Pyrophosphate; Water

References:
PMID 16678169, PMID 21173190, PMID 22409430, PMID 18238778, PMID 16460752, PMID 24549054, PMID 7772607, PMID 14702039, PMID 17974005